flavin biosynthesis I (bacteria and plants) in an organism or community that the file does not name
Subsystem of GCA_000024945.1 (dienerlab/2026_strain_course), a genome-scale metabolic model of an organism or community that the file does not name. It holds 10 reactions and 4 genes.

1. GTP 7,8-8,9-dihydrolase (diphosphate-forming) (rxn00300_c0), EC 3.5.4.25
   3 H2O + GTP => PPi + 3 H+ + Formate + 2,5-Diamino-6-(5'-phosphoribosylamino)-4-pyrimidineone  (cytosol)
   Genes: CP001820_1_953

2. 2,5-Diamino-6-hydroxy-4-(5-phosphoribosylamino)-pyrimidine 2-aminohydrolase (rxn02475_c0), EC 3.5.4.26
   H2O + H+ + 2,5-Diamino-6-(5'-phosphoribosylamino)-4-pyrimidineone => NH3 + 5-Amino-6--5-phosphoribosylaminouracil  (cytosol)
   Genes: CP001820_1_955

3. 5-amino-6-(5-phosphoribitylamino)uracil:NADP+ 1'-oxidoreductase (rxn02474_c0), EC 1.1.1.193
   NADP + 5-Amino-6--5-phosphoribitylaminouracil <=> H+ + NADPH + 5-Amino-6--5-phosphoribosylaminouracil  (cytosol)
   Genes: CP001820_1_955

4. D-ribulose 5-phosphate formate-lyase (L-3,4-dihydroxybutan-2-one 4-phosphate-forming) (rxn05040_c0), EC 4.1.99.12
   D-Ribulose5-phosphate => H+ + Formate + 3-4-dihydroxy-2-butanone4-phosphate  (cytosol)
   Genes: CP001820_1_953

5. 5-amino-6-(D-ribitylamino)uracil butanedionetransferase (rxn03080_c0), EC 2.5.1.78
   4--1-D-Ribitylamino-5-aminouracil + 3-4-dihydroxy-2-butanone4-phosphate <=> 2 H2O + Phosphate + H+ + 6-7-Dimethyl-8--1-D-ribityllumazine  (cytosol)
   Genes: CP001820_1_952

6. 6,7-Dimethyl-8-(1-D-ribityl)lumazine:6,7-dimethyl-8-(1-D-ribityl)lumazine 2,3-butanediyltransferase (rxn00048_c0), EC 2.5.1.9
   H+ + 2 6-7-Dimethyl-8--1-D-ribityllumazine => Riboflavin + 4--1-D-Ribitylamino-5-aminouracil  (cytosol)
   Genes: CP001820_1_954

7. ATP:riboflavin 5'-phosphotransferase (rxn00392_c0), EC 2.7.1.26
   Riboflavin + ATP => H+ + ADP + FMN  (cytosol)

8. ATP:FMN adenylyltransferase (rxn00122_c0), EC 2.7.7.2
   ATP + FMN <=> PPi + FAD  (cytosol)

9. 2,5-diamino-6-ribitylamino-4(3H)-pyrimidinone 5'-phosphate deaminase (rxn10506_c0), EC 3.5.4.26
   H2O + H+ + 2,5-diamino-6-ribitylamino-4(3H)-pyrimidinone 5'-phosphate => NH3 + 5-Amino-6--5-phosphoribitylaminouracil  (cytosol)
   Genes: CP001820_1_955

10. pyrimidine phosphatase (rxn05039_c0), EC 3.1.3.104
   H2O + 5-Amino-6--5-phosphoribitylaminouracil => Phosphate + 4--1-D-Ribitylamino-5-aminouracil  (cytosol)